One subsystem of blankName (saracardoso/Metabolic_Models), a genome-scale metabolic model of Homo sapiens: 59 reactions and 13 genes.

reaction | equation | compartment | EC | gene rule | PMID
MAR03107 | docosanoyl-CoA + FAD → (2E)-docosenoyl-CoA + FADH2 | mitochondria | 1.3.8.7, 1.3.8.8, 1.3.8.9, 1.3.99.- | ACADVL or ACADL or ACADM or ACAD9 | -
MAR03108 | (2E)-docosenoyl-CoA + H2O → 3-hydroxydocosanoyl-CoA | mitochondria | 4.2.1.17 | HADHA and EHHADH and ECHS1 | -
MAR03109 | 3-hydroxydocosanoyl-CoA + NAD+ → 3-oxodocosanoyl-CoA + H+ + NADH | mitochondria | 1.1.1.35, 1.1.1.211 | HSD17B10 and HADHA and HADH | -
MAR03110 | 3-oxodocosanoyl-CoA + CoA → acetyl-CoA + eicosanoyl-CoA | mitochondria | 2.3.1.16, 1.1.1.211 | HADHA and HADHB and ACAA2 | -
MAR03111 | eicosanoyl-CoA + FAD → (2E)-eicosenoyl-CoA + FADH2 | mitochondria | 1.3.8.7, 1.3.8.8, 1.3.8.9, 1.3.99.- | ACADVL or ACADL or ACADM or ACAD9 | -
MAR03112 | (2E)-eicosenoyl-CoA + H2O → 3-hydroxyeicosanoyl-CoA | mitochondria | 4.2.1.17 | HADHA and EHHADH and ECHS1 | -
MAR03113 | 3-hydroxyeicosanoyl-CoA + NAD+ → 3-oxoeicosanoyl-CoA + H+ + NADH | mitochondria | 1.1.1.35, 1.1.1.211 | HSD17B10 and HADHA and HADH | -
MAR03114 | 3-oxoeicosanoyl-CoA + CoA → acetyl-CoA + stearoyl-CoA | mitochondria | 2.3.1.16, 1.1.1.211 | HADHA and HADHB and ACAA2 | -
MAR03115 | FAD + stearoyl-CoA → (2E)-octadecenoyl-CoA + FADH2 | mitochondria | 1.3.8.7, 1.3.8.8, 1.3.8.9, 1.3.99.- | ACADVL or ACADL or ACADM or ACAD9 | -
MAR03116 | (2E)-octadecenoyl-CoA + H2O → 3-hydroxyoctadecanoyl-CoA | mitochondria | 4.2.1.17 | HADHA and EHHADH and ECHS1 | -
MAR03117 | 3-hydroxyoctadecanoyl-CoA + NAD+ → 3-oxooctadecanoyl-CoA + H+ + NADH | mitochondria | 1.1.1.35, 1.1.1.211 | HSD17B10 and HADHA and HADH | -
MAR03118 | 3-oxooctadecanoyl-CoA + CoA → acetyl-CoA + palmitoyl-CoA | mitochondria | 2.3.1.16, 1.1.1.211 | HADHA and HADHB and ACAA2 | -
MAR03121 | FAD + palmitoyl-CoA → (2E)-hexadecenoyl-CoA + FADH2 | mitochondria | 1.3.8.7, 1.3.8.8, 1.3.8.9, 1.3.99.- | ACADVL or ACADL or ACADM or ACAD9 | 13295225, 1540149 Closed in the default model.
MAR03122 | (2E)-hexadecenoyl-CoA + H2O → (S)-3-hydroxyhexadecanoyl-CoA | mitochondria | 4.2.1.17 | HADHA and EHHADH and ECHS1 | 8012501, 8188243, 1550553
MAR03123 | (S)-3-hydroxyhexadecanoyl-CoA + NAD+ → 3-oxopalmitoyl-CoA + H+ + NADH | mitochondria | 1.1.1.35, 1.1.1.211 | HSD17B10 and HADHA and HADH | 10231530, 10329704, 1550553, 1651711, 7150615, 8188243, 8687463, 9553139
MAR03125 | 3-oxopalmitoyl-CoA + CoA → acetyl-CoA + myristoyl-CoA | mitochondria | 2.3.1.16, 1.1.1.211 | HADHA and HADHB and ACAA2 | 10706581, 1121274, 1679347, 3194209, 6378901, 8241273
MAR03128 | FAD + myristoyl-CoA → (2E)-tetradecenoyl-CoA + FADH2 | mitochondria | 1.3.8.7, 1.3.8.8, 1.3.8.9, 1.3.99.- | ACADVL or ACADL or ACADM or ACAD9 | 13295225, 1540149 Closed in the default model.
MAR03129 | (2E)-tetradecenoyl-CoA + H2O → (S)-3-hydroxytetradecanoyl-CoA | mitochondria | 4.2.1.17 | HADHA and EHHADH and ECHS1 | 8012501, 8188243, 1550553
MAR03130 | (S)-3-hydroxytetradecanoyl-CoA + NAD+ → 3-oxotetradecanoyl-CoA + H+ + NADH | mitochondria | 1.1.1.35, 1.1.1.211 | HSD17B10 and HADHA and HADH | 10231530, 10329704, 1550553, 1651711, 7150615, 8188243, 8687463, 9553139, 1550553
MAR03132 | 3-oxotetradecanoyl-CoA + CoA → acetyl-CoA + lauroyl-CoA | mitochondria | 2.3.1.16, 1.1.1.211 | HADHA and HADHB and ACAA2 | 1121274, 1679347, 3194209, 6378901, 8241273, 1550553
MAR03135 | FAD + lauroyl-CoA → (2E)-dodecenoyl-CoA + FADH2 | mitochondria | 1.3.8.7, 1.3.8.8, 1.3.8.9, 1.3.99.- | ACADVL or ACADL or ACADM or ACAD9 | 13295225, 1540149 Closed in the default model.
MAR03136 | (2E)-dodecenoyl-CoA + H2O → (S)-3-hydroxydodecanoyl-CoA | mitochondria | 4.2.1.17 | HADHA and EHHADH and ECHS1 | 8012501, 8188243, 13295248
MAR03137 | (S)-3-hydroxydodecanoyl-CoA + NAD+ → 3-oxododecanoyl-CoA + H+ + NADH | mitochondria | 1.1.1.35, 1.1.1.211 | HSD17B10 and HADHA and HADH | 10231530, 10329704, 1550553, 1651711, 7150615, 8188243, 8687463, 9553139, 8687463
MAR03139 | 3-oxododecanoyl-CoA + CoA → acetyl-CoA + decanoyl-CoA | mitochondria | 2.3.1.16, 1.1.1.211 | HADHA and HADHB and ACAA2 | 1121274, 1679347, 3194209, 6378901, 8241273, 1550553
MAR03142 | decanoyl-CoA + FAD → (2E)-decenoyl-CoA + FADH2 | mitochondria | 1.3.8.7, 1.3.99.- | ACADM or ACAD9 | 13295225, 3597357 Closed in the default model.
MAR03143 | (2E)-decenoyl-CoA + H2O → (S)-hydroxydecanoyl-CoA | mitochondria | 4.2.1.17 | HADHA and EHHADH and ECHS1 | 8012501, 8188243, 13295248
MAR03144 | (S)-hydroxydecanoyl-CoA + NAD+ → 3-oxodecanoyl-CoA + H+ + NADH | mitochondria | 1.1.1.35, 1.1.1.211 | HSD17B10 and HADHA and HADH | 10231530, 10329704, 1550553, 1651711, 7150615, 8188243, 8687463, 9553139, 8687463
MAR03146 | 3-oxodecanoyl-CoA + CoA → acetyl-CoA + octanoyl-CoA | mitochondria | 2.3.1.16, 1.1.1.211 | HADHA and HADHB and ACAA2 | 1121274, 1679347, 3194209, 6378901, 8241273, 1550553
MAR03149 | FAD + octanoyl-CoA → (2E)-octenoyl-CoA + FADH2 | mitochondria | 1.3.8.7, 1.3.99.- | ACADM or ACAD9 | 13295225, 3597357 Closed in the default model.
MAR03150 | (2E)-octenoyl-CoA + H2O → (S)-hydroxyoctanoyl-CoA | mitochondria | 4.2.1.17 | HADHA and EHHADH and ECHS1 | 8012501, 8188243, 13295248
MAR03151 | (S)-hydroxyoctanoyl-CoA + NAD+ → 3-oxooctanoyl-CoA + H+ + NADH | mitochondria | 1.1.1.35, 1.1.1.211 | HSD17B10 and HADHA and HADH | 10231530, 10329704, 1550553, 1651711, 7150615, 8188243, 8687463, 9553139, 8687463
MAR03153 | 3-oxooctanoyl-CoA + CoA → acetyl-CoA + hexanoyl-CoA | mitochondria | 2.3.1.16, 1.1.1.211 | HADHA and HADHB and ACAA2 | 1121274, 1679347, 3194209, 6378901, 8241273, 1550553
MAR03156 | FAD + hexanoyl-CoA → (2E)-hexenoyl-CoA + FADH2 | mitochondria | 1.3.8.5 | ACADSB | 13295225, 3597357 Closed in the default model.
MAR03157 | (2E)-hexenoyl-CoA + H2O → (S)-hydroxyhexanoyl-CoA | mitochondria | 4.2.1.17 | HADHA and EHHADH and ECHS1 | 8012501, 8188243, 13295248
MAR03158 | (S)-hydroxyhexanoyl-CoA + NAD+ → 3-oxohexanoyl-CoA + H+ + NADH | mitochondria | 1.1.1.35, 1.1.1.211 | HSD17B10 and HADHA and HADH | 10231530, 10329704, 1550553, 1651711, 7150615, 8188243, 8687463, 9553139, 8687463
MAR03160 | 3-oxohexanoyl-CoA + CoA → acetyl-CoA + butyryl-CoA | mitochondria | 2.3.1.16, 1.1.1.211 | HADHA and HADHB and ACAA2 | 10806397, 1121274, 1679347, 1735445, 1979337, 2048733, 3194209, 6378901, 8241273, 1550553
MAR03398 | (9E)-tetradecenoyl-CoA + 6 CoA + 5 FAD + 6 H2O + 6 NAD+ → 7 acetyl-CoA + 5 FADH2 + 6 H+ + 6 NADH | mitochondria | 4.2.1.17, 1.1.1.35, 1.1.1.211, 1.3.8.7, 1.3.8.8, 1.3.8.9, 2.3.1.16 | ACAA1 or HSD17B10 or ACADVL or HADHA or ACADL or ACADM or ECHS1 or HADHB or HADH or ACAA2 or ACAD9 | -
MAR03406 | (13Z)-octadecenoyl-CoA + 8 CoA + 7 FAD + 8 H2O + 8 NAD+ → 9 acetyl-CoA + 7 FADH2 + 8 H+ + 8 NADH | mitochondria | 4.2.1.17, 1.1.1.35, 1.1.1.211, 1.3.8.7, 1.3.8.8, 1.3.8.9, 2.3.1.16 | ACAA1 or HSD17B10 or ACADVL or HADHA or ACADL or ACADM or ECHS1 or HADHB or HADH or ACAA2 or ACAD9 | -
MAR03407 | (9E)-octadecenoyl-CoA + 8 CoA + 7 FAD + 8 H2O + 8 NAD+ → 9 acetyl-CoA + 7 FADH2 + 8 H+ + 8 NADH | mitochondria | 4.2.1.17, 1.1.1.35, 1.1.1.211, 1.3.8.7, 1.3.8.8, 1.3.8.9, 2.3.1.16 | ACAA1 or HSD17B10 or ACADVL or HADHA or ACADL or ACADM or ECHS1 or HADHB or HADH or ACAA2 or ACAD9 | -
MAR03408 | (7Z)-octadecenoyl-CoA + 8 CoA + 7 FAD + 8 H2O + 8 NAD+ → 9 acetyl-CoA + 7 FADH2 + 8 H+ + 8 NADH | mitochondria | 4.2.1.17, 1.1.1.35, 1.1.1.211, 1.3.8.7, 1.3.8.8, 1.3.8.9, 2.3.1.16 | ACAA1 or HSD17B10 or ACADVL or HADHA or ACADL or ACADM or ECHS1 or HADHB or HADH or ACAA2 or ACAD9 | -
MAR03409 | (6Z,9Z)-octadecadienoyl-CoA + 8 CoA + 6 FAD + 8 H2O + 8 NAD+ → 9 acetyl-CoA + 6 FADH2 + 8 H+ + 8 NADH | mitochondria | 4.2.1.17, 1.1.1.35, 1.1.1.211, 1.3.8.7, 1.3.8.8, 1.3.8.9, 2.3.1.16 | ACAA1 or HSD17B10 or ACADVL or HADHA or ACADL or ACADM or ECHS1 or HADHB or HADH or ACAA2 or ACAD9 | - Closed in the default model.
MAR03411 | 9-eicosenoyl-CoA + 9 CoA + 8 FAD + 9 H2O + 9 NAD+ → 10 acetyl-CoA + 8 FADH2 + 9 H+ + 9 NADH | mitochondria | 4.2.1.17, 1.1.1.35, 1.1.1.211, 1.3.8.7, 1.3.8.8, 1.3.8.9, 2.3.1.16 | ACAA1 or HSD17B10 or ACADVL or HADHA or ACADL or ACADM or ECHS1 or HADHB or HADH or ACAA2 or ACAD9 | -
MAR03413 | (8Z,11Z)-eicosadienoyl-CoA + 9 CoA + 7 FAD + 9 H2O + 9 NAD+ → 10 acetyl-CoA + 7 FADH2 + 9 H+ + 9 NADH | mitochondria | 4.2.1.17, 1.1.1.35, 1.1.1.211, 1.3.8.7, 1.3.8.8, 1.3.8.9, 2.3.1.16 | ACAA1 or HSD17B10 or ACADVL or HADHA or ACADL or ACADM or ECHS1 or HADHB or HADH or ACAA2 or ACAD9 | -
MAR03414 | (5Z,8Z,11Z)-eicosatrienoyl-CoA + 9 CoA + 6 FAD + 9 H2O + 9 NAD+ → 10 acetyl-CoA + 6 FADH2 + 9 H+ + 9 NADH | mitochondria | 4.2.1.17, 1.1.1.35, 1.1.1.211, 1.3.8.7, 1.3.8.8, 1.3.8.9, 2.3.1.16 | ACAA1 or HSD17B10 or ACADVL or HADHA or ACADL or ACADM or ECHS1 or HADHB or HADH or ACAA2 or ACAD9 | -
MAR03416 | (11Z)-docosenoyl-CoA + 10 CoA + 9 FAD + 10 H2O + 10 NAD+ → 11 acetyl-CoA + 9 FADH2 + 10 H+ + 10 NADH | mitochondria | 4.2.1.17, 1.1.1.35, 1.1.1.211, 1.3.8.7, 1.3.8.8, 1.3.8.9, 2.3.1.16 | ACAA1 or HSD17B10 or ACADVL or HADHA or ACADL or ACADM or ECHS1 or HADHB or HADH or ACAA2 or ACAD9 | -
MAR03421 | (7Z,10Z,13Z,16Z)-docosatetraenoyl-CoA + 10 CoA + 6 FAD + 10 H2O + 10 NAD+ → 11 acetyl-CoA + 6 FADH2 + 10 H+ + 10 NADH | mitochondria | 4.2.1.17, 1.1.1.35, 1.1.1.211, 1.3.8.7, 1.3.8.8, 1.3.8.9, 2.3.1.16 | ACAA1 or HSD17B10 or ACADVL or HADHA or ACADL or ACADM or ECHS1 or HADHB or HADH or ACAA2 or ACAD9 | - Closed in the default model.
MAR03422 | (4Z,7Z,10Z,13Z,16Z)-docosapentaenoyl-CoA + 10 CoA + 5 FAD + 10 H2O + 10 NAD+ → 11 acetyl-CoA + 5 FADH2 + 10 H+ + 10 NADH | mitochondria | 4.2.1.17, 1.1.1.35, 1.1.1.211, 1.3.8.7, 1.3.8.8, 1.3.8.9, 2.3.1.16 | ACAA1 or HSD17B10 or ACADVL or HADHA or ACADL or ACADM or ECHS1 or HADHB or HADH or ACAA2 or ACAD9 | - Closed in the default model.
MAR03423 | (11Z,14Z)-eicosadienoyl-CoA + 9 CoA + 7 FAD + 9 H2O + 9 NAD+ → 10 acetyl-CoA + 7 FADH2 + 9 H+ + 9 NADH | mitochondria | 4.2.1.17, 1.1.1.35, 1.1.1.211, 1.3.8.7, 1.3.8.8, 1.3.8.9, 2.3.1.16 | ACAA1 or HSD17B10 or ACADVL or HADHA or ACADL or ACADM or ECHS1 or HADHB or HADH or ACAA2 or ACAD9 | -
MAR03424 | (13Z,16Z)-docosadienoyl-CoA + 10 CoA + 8 FAD + 10 H2O + 10 NAD+ → 11 acetyl-CoA + 8 FADH2 + 10 H+ + 10 NADH | mitochondria | 4.2.1.17, 1.1.1.35, 1.1.1.211, 1.3.8.7, 1.3.8.8, 1.3.8.9, 2.3.1.16 | ACAA1 or HSD17B10 or ACADVL or HADHA or ACADL or ACADM or ECHS1 or HADHB or HADH or ACAA2 or ACAD9 | -
MAR03425 | 10,13,16-docosatrienoyl-CoA + 10 CoA + 7 FAD + 10 H2O + 10 NAD+ → 11 acetyl-CoA + 7 FADH2 + 10 H+ + 10 NADH | mitochondria | 4.2.1.17, 1.1.1.35, 1.1.1.211, 1.3.8.7, 1.3.8.8, 1.3.8.9, 2.3.1.16 | ACAA1 or HSD17B10 or ACADVL or HADHA or ACADL or ACADM or ECHS1 or HADHB or HADH or ACAA2 or ACAD9 | -
MAR03426 | 8 CoA + 5 FAD + 8 H2O + linolenoyl-CoA + 8 NAD+ → 9 acetyl-CoA + 5 FADH2 + 8 H+ + 8 NADH | mitochondria | 4.2.1.17, 1.1.1.35, 1.1.1.211, 1.3.8.7, 1.3.8.8, 1.3.8.9, 2.3.1.16 | ACAA1 or HSD17B10 or ACADVL or HADHA or ACADL or ACADM or ECHS1 or HADHB or HADH or ACAA2 or ACAD9 | - Closed in the default model.
MAR09719 | (6Z,9Z,12Z,15Z)-octadecatetraenoyl-CoA + 8 CoA + 4 FAD + 8 H2O + 8 NAD+ → 9 acetyl-CoA + 4 FADH2 + 8 H+ + 8 NADH | mitochondria | 4.2.1.17, 1.1.1.35, 1.1.1.211, 1.3.8.7, 1.3.8.8, 1.3.8.9, 2.3.1.16 | ACAA1 or HSD17B10 or ACADVL or HADHA or ACADL or ACADM or ECHS1 or HADHB or HADH or ACAA2 or ACAD9 | - Closed in the default model.
MAR03427 | (8Z,11Z,14Z,17Z)-eicosatetraenoyl-CoA + 9 CoA + 5 FAD + 9 H2O + 9 NAD+ → 10 acetyl-CoA + 5 FADH2 + 9 H+ + 9 NADH | mitochondria | 4.2.1.17, 1.1.1.35, 1.1.1.211, 1.3.8.7, 1.3.8.8, 1.3.8.9, 2.3.1.16 | ACAA1 or HSD17B10 or ACADVL or HADHA or ACADL or ACADM or ECHS1 or HADHB or HADH or ACAA2 or ACAD9 | - Closed in the default model.
MAR03428 | (5Z,8Z,11Z,14Z,17Z)-eicosapentaenoyl-CoA + 9 CoA + 4 FAD + 9 H2O + 9 NAD+ → 10 acetyl-CoA + 4 FADH2 + 9 H+ + 9 NADH | mitochondria | 4.2.1.17, 1.1.1.35, 1.1.1.211, 1.3.8.7, 1.3.8.8, 1.3.8.9, 2.3.1.16 | ACAA1 or HSD17B10 or ACADVL or HADHA or ACADL or ACADM or ECHS1 or HADHB or HADH or ACAA2 or ACAD9 | - Closed in the default model.
MAR03429 | (7Z,10Z,13Z,16Z,19Z)-docosapentaenoyl-CoA + 10 CoA + 5 FAD + 10 H2O + 10 NAD+ → 11 acetyl-CoA + 5 FADH2 + 10 H+ + 10 NADH | mitochondria | 4.2.1.17, 1.1.1.35, 1.1.1.211, 1.3.8.7, 1.3.8.8, 1.3.8.9, 2.3.1.16 | ACAA1 or HSD17B10 or ACADVL or HADHA or ACADL or ACADM or ECHS1 or HADHB or HADH or ACAA2 or ACAD9 | -
MAR03430 | (4Z,7Z,10Z,13Z,16Z,19Z)-docosahexaenoyl-CoA + 10 CoA + 4 FAD + 10 H2O + 10 NAD+ → 11 acetyl-CoA + 4 FADH2 + 10 H+ + 10 NADH | mitochondria | 4.2.1.17, 1.1.1.35, 1.1.1.211, 1.3.8.7, 1.3.8.8, 1.3.8.9, 2.3.1.16 | ACAA1 or HSD17B10 or ACADVL or HADHA or ACADL or ACADM or ECHS1 or HADHB or HADH or ACAA2 or ACAD9 | - Closed in the default model.
MAR03431 | (11Z,14Z,17Z)-eicosatrienoyl-CoA + 9 CoA + 6 FAD + 9 H2O + 9 NAD+ → 10 acetyl-CoA + 6 FADH2 + 9 H+ + 9 NADH | mitochondria | 4.2.1.17, 1.1.1.35, 1.1.1.211, 1.3.8.7, 1.3.8.8, 1.3.8.9, 2.3.1.16 | ACAA1 or HSD17B10 or ACADVL or HADHA or ACADL or ACADM or ECHS1 or HADHB or HADH or ACAA2 or ACAD9 | -
MAR03432 | 13,16,19-docosatrienoyl-CoA + 10 CoA + 7 FAD + 10 H2O + 10 NAD+ → 11 acetyl-CoA + 7 FADH2 + 10 H+ + 10 NADH | mitochondria | 4.2.1.17, 1.1.1.35, 1.1.1.211, 1.3.8.7, 1.3.8.8, 1.3.8.9, 2.3.1.16 | ACAA1 or HSD17B10 or ACADVL or HADHA or ACADL or ACADM or ECHS1 or HADHB or HADH or ACAA2 or ACAD9 | -
MAR03433 | 10,13,16,19-docosatetraenoyl-CoA + 10 CoA + 6 FAD + 10 H2O + 10 NAD+ → 11 acetyl-CoA + 6 FADH2 + 10 H+ + 10 NADH | mitochondria | 4.2.1.17, 1.1.1.35, 1.1.1.211, 1.3.8.7, 1.3.8.8, 1.3.8.9, 2.3.1.16 | ACAA1 or HSD17B10 or ACADVL or HADHA or ACADL or ACADM or ECHS1 or HADHB or HADH or ACAA2 or ACAD9 | -

Subsystem: Beta oxidation of even-chain fatty acids (mitochondrial)